AGORA2 Streptococcus pneumoniae GA11426, a genome-scale metabolic model of Streptococcus pneumoniae GA11426: subsystems with one or two reactions

Benzoate degradation
- 2-Hydroxymuconate <=> 4-Oxalocrotonate in the cytosol. 4-oxalocrotonate tautomerase (EC 5.3.2.6), encoded by SPAR23_RS09935.

Butanoate metabolism
- (S)-2-Acetolactate + H+ => (R)-Acetoin + CO2 in the cytosol. acetolactate decarboxylase (EC 4.1.1.5), encoded by SPAR23_RS11460.
- (R)-Acetoin + CoA + NAD+ <=> Acetaldehyde + Acetyl-CoA + H+ + NADH in the cytosol. acetoin dehydrogenase complex (EC 2.3.1.190), encoded by SPAR23_RS10525 and SPAR23_RS10515 and SPAR23_RS10530 and SPAR23_RS10520.

Fatty acid oxidation
- acyl carrier protein + Acetyl-CoA <=> Acetyl-ACP + CoA in the cytosol. Acetyl Coenzyme A Acp Transacylase (EC 2.3.1.38), encoded by SPAR23_RS05470 and SPAR23_RS05445.
- acyl carrier protein + Malonyl-CoA <=> CoA + Malonyl-[acyl-carrier protein] in the cytosol. Malonyl Coenzyme A-Acp Transacylase (EC 2.3.1.85), encoded by SPAR23_RS05460.

Ascorbate and aldarate metabolism
- L-ascorbate-6-phosphate + H2O => 3-keto-L-gulonate-6-phosphate + H+ in the cytosol. L-ascorbate 6-phosphate lactonase (EC 3.1.1.-), encoded by SPAR23_RS13575.

Biotin metabolism
- Holocarboxylase (biotin covalent bound to Lys residue of apoC) + ATP + Bicarbonate => ADP + Carboxybiotin-carboxyl-carrier protein + H+ + phosphate in the cytosol. biotin-carboxyl-carrier-protein:carbon-dioxide ligase (ADP-forming), encoded by SPAR23_RS05485 and SPAR23_RS12420 and unknown gene and SPAR23_RS05475.

Citric acid cycle
- 2-Demethylmenaquinol 8 + Fumarate => 2-Demethylmenaquinone 8 + Succinate in the cytosol. fumarate reductase (EC 1.3.99.1), no gene assigned.
- Fumarate + Ubiquinol-8 => Ubiquinone-8 + Succinate in the cytosol. fumarate reductase (EC 1.3.99.1), no gene assigned.

Nucleotide sugar metabolism
- dTTP + D-Glucose 1-phosphate + H+ => dTDP-glucose(2-) + Diphosphate in the cytosol. Glucose-1-Phosphate Thymidylyltransferase (EC 2.7.7.24), encoded by SPAR23_RS05165.
- dTDP-glucose(2-) => dTDP-4-dehydro-6-deoxy-alpha-D-glucose(2-) + H2O in the cytosol. DTDPglucose 4, 6-Dehydratase (EC 4.2.1.46), encoded by SPAR23_RS05175.

Lipopolysaccharide biosynthesis
- phosphate + Sucrose <=> D-Fructose + D-Glucose 1-phosphate in the cytosol. Glucosyltransferase IV, reversible (EC 2.4.1.-), encoded by SPAR23_RS12385.
- dTDP-4-dehydro-6-deoxy-L-mannose(2-) + H+ + NADPH <=> dTDP-L-rhamnose + NADP+ in the cytosol. dTDP-4-dehydrorhamnose reductase, reversible (EC 1.1.1.133), encoded by SPAR23_RS05180.

tRNA Charging
- L-Glutamyl-tRNA(Glu) + H+ + NADPH => L-Glutamate 1-semialdehyde + NADP+ + tRNA (Glu) in the cytosol. glutamyl-tRNA reductase (EC 1.2.1.70), no gene assigned.
- ATP + L-glutamate + tRNA (Glu) => AMP + L-Glutamyl-tRNA(Glu) + Diphosphate in the cytosol. Glutamyl-tRNA synthetase (EC 6.1.1.17), encoded by SPAR23_RS13750.

Miscellaneous
- CO2 + H2O <=> H+ + Bicarbonate in the cytosol. Carboxylic Acid Dissociation (EC 4.2.1.1), encoded by SPAR23_RS03695.

Biosynthesis of siderophore group nonribosomal peptides
- H2O + Isochorismate => 2,3-Dihydro-2,3-dihydroxybenzoate + Pyruvate in the cytosol. isochorismatase (EC 3.3.2.1), encoded by SPAR23_RS07660.

Propanoate metabolism
- 2-Oxobutanoate + CoA => Formate + Propanoyl-CoA in the cytosol. 2-Oxobutanoate formate lyase (EC 2.3.1.54), encoded by SPAR23_RS04735 or SPAR23_RS05640.
- ADP + Propanoyl phosphate <=> ATP + Propionate in the cytosol. Propionate kinase (EC 2.7.2.1), encoded by SPAR23_RS13635.

Glyoxylate and dicarboxylate metabolism
- 2-phosphonatoglycolate(3-) + H2O => glycolate + phosphate in the cytosol. Phosphoglycolate Phosphatase (EC 3.1.3.18), encoded by SPAR23_RS04085.

Oxidative phosphorylation
- H2O + Diphosphate => H+ + 2 phosphate in the cytosol. Inorganic Diphosphatase (EC 3.6.1.1), encoded by SPAR23_RS08665.

Lipoate metabolism
- ATP + Lipoate <=> lipoyl-AMP(1-) + Diphosphate in the cytosol. RE1944 (EC 2.3.1.65), encoded by SPAR23_RS10510.

ROS detoxification
- 2 H+ + 2 superoxide => Hydrogen peroxide + O2 in the cytosol. Superoxide Dismutase (EC 1.15.1.1), encoded by SPAR23_RS07160.
- Hydrogen peroxide + Reduced thioredoxin => 2 H2O + Oxidized thioredoxin in the cytosol. hydrogen peroxide reductase (thioredoxin) (EC 1.11.1.7), encoded by SPAR23_RS11785.

Others
- H2O + Peptide-L-methionine + Oxidized thioredoxin <=> Peptide-L-methionine (R)-S-oxide + Reduced thioredoxin in the cytosol. Peptide-methionine thioredoxin-disulfide S-oxidoreductase, encoded by SPAR23_RS11305 or SPAR23_RS06685.

Sulfur metabolism
- H+ + NADPH + Oxidized thioredoxin <=> NADP+ + Reduced thioredoxin in the cytosol. Thioredoxin reductase (EC 1.8.1.9), encoded by SPAR23_RS07510 or SPAR23_RS08515.

Methane metabolism
- formaldehyde + D-xylulose 5-phosphate(2-) <=> glycerone + Glyceraldehyde 3-phosphate in the cytosol. D-Xylulose-5-phosphate:formaldehyde glycolaldehydetransferase, no gene assigned.

Unassigned
- ATP + D-glycerate => 3-Phospho-D-glycerate + ADP + H+ in the cytosol. ATP:(R)-Glycerate 3-Phosphotransferase Ec:2.7.1.31, encoded by SPAR23_RS07605 or SPAR23_RS05845 or SPAR23_RS10440 or SPAR23_RS06265.